Chloroalkane and chloroalkene degradation in Sphingobacterium sp. (strain 21)
Subsystem of Path2Models BMID000000141825, a genome-scale metabolic model of Sphingobacterium sp. (strain 21). It holds 4 reactions and 2 genes.
The model assigns no subsystems; reactions are grouped by the KEGG pathway of their KEGG reaction, so a group may be only a fragment of its pathway. Arrows are two-way because the pipeline did not curate directions.

- H(+) + glycolate + Cl(-) <=> chloroacetate + H2O in the intracellular. Chloroacetic acid halidohydrolase (EC 3.8.1.10, 3.8.1.2, 3.8.1.3, 3.8.1.9), encoded by Sph21_1746. KEGG R05287.
- 2 H(+) + NADH(2-) + chloroacetate <=> chloroacetaldehyde + H2O + NAD(+) in the intracellular. Chloroacetaldehyde:NAD+ oxidoreductase (EC 1.2.1.-, 1.2.1.3), encoded by Sph21_1336. KEGG R05286.
- H2O + trans-3-Chloroallyl aldehyde <=> 2 H(+) + 3-chloroacrylate in the intracellular. R05237 (EC 1.2.1.3), encoded by Sph21_1336. KEGG R05237.
- H2O + cis-3-Chloroallyl aldehyde <=> 2 H(+) + cis-3-Chloroacrylic acid in the intracellular. R05238 (EC 1.2.1.3), encoded by Sph21_1336. KEGG R05238.